Propanoate metabolism in Clostridium botulinum B str. Eklund 17B (NRP)
Subsystem of KBase model GCF_000020165.1, a genome-scale metabolic model of Clostridium botulinum B str. Eklund 17B (NRP). It holds 5 reactions and 11 genes.
The model file names no subsystems; reactions are grouped by the subsystem or pathway that their identifiers have in BiGG, VMH, KEGG or MetaCyc, so a group may be only a fragment of its pathway.

- 1,2-Propanediol => H2O + Propanal in the cytosol. Propane-1,2-diol hydro-lyase (EC 4.2.1.28), encoded by CLL_RS27715 or CLL_RS27705 or CLL_RS27710.
- CoA + 2-Oxobutyrate <=> Formate + Propionyl-CoA in the cytosol. propanoyl-CoA:formate C-propanoyltransferase (EC 2.3.1.-, 2.3.1.54), encoded by CLL_RS24915 and CLL_RS29955 and CLL_RS26475 and CLL_RS24620 and CLL_RS25905.
- Phosphate + Propionyl-CoA <=> CoA + Propionyl phosphate in the cytosol. propanoyl-CoA:phosphate propanoyltransferase (EC 2.3.1.-, 2.3.1.222, 2.3.1.8), encoded by CLL_RS23570.
- ATP + Propionate <=> ADP + Propionyl phosphate in the cytosol. ATP:propanoate phosphotransferase (EC 2.7.2.1, 2.7.2.15), encoded by CLL_RS23575.
- Glycerone-phosphate => Phosphate + 2-Oxopropanal in the cytosol. glycerone-phosphate phosphate-lyase (methylglyoxal-forming) (EC 4.2.3.3), encoded by CLL_RS20370.

Genes: CLL_RS27715, CLL_RS27705, CLL_RS27710, CLL_RS24915, CLL_RS29955, CLL_RS26475, CLL_RS24620, CLL_RS25905, CLL_RS20370, CLL_RS23570, CLL_RS23575